AGORA2 Streptococcus mutans TCI 234: Pentose and glucuronate interconversions
Organism: Streptococcus mutans TCI 234
11 reactions and 16 genes.

1. D-Arabinonate hydro-lyase
   D-Arabinonate ⇌ 2-Dehydro-3-deoxy-D-xylonate + H2O  (cytosol)
   Genes: WP_002268138.1 or WP_019319233.1

2. L-arabinitol:NADP oxidoreductase, EC 1.1.1.21
   L-arabinitol + NADP+ ⇌ L-arabinose + H+ + NADPH  (cytosol)
   Genes: KAI_RS0103685
   MetaNetX MNXR757

3. L-arabinose isomerase, EC 5.3.1.4
   L-arabinose ⇌ L-Ribulose  (cytosol)
   Genes: KAI_RS0107980 or WP_019319259.1
   MetaNetX MNXR5440

4. D ribose aldose ketose isomerase
   D-ribose ⇌ D-ribulose  (cytosol)
   Genes: KAI_RS0102370
   MetaNetX MNXR71594

5. D-Galactono-1,4-lactone hydroxyacylhydrolase
   gamma-D-Galactonolactone + H2O ⇌ D-Galactonate + H+  (cytosol)
   Genes: WP_002267295.1

6. ATP:D-galacturonate 1-phosphotransferase
   ATP + D-Galacturonate ⇌ ADP + D-Galacturonate 1-phosphate  (cytosol)
   Genes: WP_002262709.1

7. glucuronate isomerase (D-glucuronate), EC 5.3.1.12
   D-glucuronate ⇌ D-Fructuronate  (cytosol)
   Genes: WP_002283674.1
   MetaNetX MNXR2849

8. glucuronate isomerase (D-galacturonate), EC 5.3.1.12
   D-Galacturonate ⇌ D-Tagaturonate  (cytosol)
   Genes: WP_002283674.1
   MetaNetX MNXR84894

9. L-ribulose-5-phosphate 3-epimerase, EC 5.1.3.22, 5.-.-.-
   L-Ribulose 5-phosphate ⇌ L-Xylulose 5-phosphate  (cytosol)
   Genes: WP_002274127.1 or KAI_RS0107710 or I6L88_RS00900
   MetaNetX MNXR5347

10. L-ribulose-phosphate 4-epimerase, EC 5.1.3.4
   L-Ribulose 5-phosphate ⇌ D-xylulose 5-phosphate(2-)  (cytosol)
   Genes: I6L88_RS07620 or KAI_RS0101160
   MetaNetX MNXR4588

11. xylose isomerase, EC 5.3.1.5
   aldehydo-D-xylose ⇌ D-xylulose  (cytosol)
   Genes: KAI_RS0101310 or WP_002262911.1
   MetaNetX MNXR93714